JX_bin_27_pep (JianfengLiu1/Biohydrogen_GEMs_iMeta): Fatty Acid Degradation
Organism: an organism or community that the file does not name
5 reactions and 3 genes.
The model file names no subsystems; reactions are grouped by the subsystem or pathway that their identifiers have in BiGG, VMH, KEGG or MetaCyc, so a group may be only a fragment of its pathway.

- Crotonoyl-CoA + H+ + Nicotinamide adenine dinucleotide - reduced => Butanoyl-CoA + Nicotinamide adenine dinucleotide in the cytosol. Acyl-CoA dehydrogenase (butanoyl-CoA) (EC 1.3.1.44, 1.3.1.9, 1.3.99.2), encoded by JX_bin_27_GM000762.
- H+ + Trans-Hex-2-enoyl-CoA + Nicotinamide adenine dinucleotide - reduced <=> Hexanoyl-CoA (n-C6:0CoA) + Nicotinamide adenine dinucleotide in the cytosol. Acyl-CoA dehydrogenase (hexanoyl-CoA) (EC 1.3.1.44), encoded by JX_bin_27_GM000762.
- Nicotinamide adenine dinucleotide + Octanoyl-CoA (n-C8:0CoA) <=> H+ + Nicotinamide adenine dinucleotide - reduced + Trans-Oct-2-enoyl-CoA in the cytosol. Acyl-CoA dehydrogenase (octanoyl-CoA) (EC 1.3.99.3), encoded by JX_bin_27_GM000762.
- ATP + Coenzyme A + Tetradecanoate (n-C14:0) => AMP + Diphosphate + Tetradecanoyl-CoA (n-C14:0CoA) in the cytosol. Fatty acid  CoA ligase  tetradecanoate, encoded by JX_bin_27_GM000009 or JX_bin_27_GM001700.
- Nicotinamide adenine dinucleotide + Tetradecanoyl-CoA (n-C14:0CoA) <=> H+ + Nicotinamide adenine dinucleotide - reduced + Trans-Tetradec-2-enoyl-CoA in the cytosol. Acyl-CoA dehydrogenase (tetradecanoyl-CoA) (EC 1.3.99.3), encoded by JX_bin_27_GM000762.